One subsystem of SRR9205753.asm1 (Gibbons-Lab/2021_microbiome_course_data), a genome-scale metabolic model of an organism or community that the file does not name: 6 reactions and 6 genes.
The model file names no subsystems; reactions are grouped by the subsystem or pathway that their identifiers have in BiGG, VMH, KEGG or MetaCyc, so a group may be only a fragment of its pathway.

1. Se-Adenosylselenohomocysteine hydrolase, EC 3.3.1.1
   H2O + Se-Adenosylselenohomocysteine => Adenosine + Selenohomocysteine  (cytosol)
   Genes: k141_63_317
   MetaNetX MNXR104302

2. Se-Adenosylselenohomocysteine hydrolase, EC 3.3.1.1
   H2O + Se-Adenosylselenohomocysteine <=> Adenosine + Selenohomocysteine  (cytosol)
   Genes: k141_63_317
   MetaNetX MNXR104302

3. Selenate adenylyltransferase, EC 2.7.7.4
   ATP + H+ + Selenate => Adenylylselenate + Diphosphate  (cytosol)
   Genes: k141_45_27 or (k141_45_25 and k141_45_26)
   MetaNetX MNXR104310

4. Adenylyl-selenate kinase, EC 2.7.1.25
   Adenylylselenate + ATP => 3'-Phosphoadenylylselenate + ADP + H+  (cytosol)
   Genes: k141_45_27 or (k141_45_25 and k141_45_26)
   MetaNetX MNXR95491

5. O3-Acetyl-L-serine acetate-lyase (adding hydrogen sulfide), cytosol, EC 2.5.1.47
   O-Acetyl-L-serine + Selenide => Acetate + Selenocysteine  (cytosol)
   Genes: k141_63_32
   KEGG R03601; MetaNetX MNXR95414

6. Selenocysteine lyase (nadph)
   NADPH + Selenocysteine => L-Alanine + NADP+ + Selenide  (cytosol)
   Genes: k141_124_71
   MetaNetX MNXR104313

Genes: k141_63_32, k141_45_27, k141_45_25, k141_45_26, k141_63_317, k141_124_71

Subsystem: Selenoamino acid metabolism